A KEGG organism pathway
Organism: Brassica rapa (field mustard) (Eukaryotes > Plants > Eudicots > Mustard family) (part 12 of 14)
Projected from a reference pathway through KEGG orthologs, so not all of it need apply to this organism.

Further reactions
  3,4-Dihydroxymandelaldehyde <=> 3,4-Dihydroxyphenylethyleneglycol. 3,4-Dihydroxyphenylethyleneglycol + NAD+ <=> 3,4-Dihydroxymandelaldehyde + NADH + H+ (R04880, EC 1.1.1.1). Catalysed by alcohol dehydrogenase: 103840137, 103842505, 103854788, 103874765; S-(hydroxymethyl)glutathione dehydrogenase / alcohol dehydrogenase: 103827804, 103827942, 103829330, 103835700, 103839215, 103859746, 103869051; alcohol dehydrogenase class-P: 103840137, 103842505, 103854788, 103874765, 103830574, 103832166.
  L-Glutamate 5-semialdehyde <=> L-Glutamate. L-Glutamate 5-semialdehyde + NAD+ + H2O <=> L-Glutamate + NADH + H+ (R00245, EC 1.2.1.88). Catalysed by 1-pyrroline-5-carboxylate dehydrogenase: 103874691.
  3'-Phosphoadenylyl sulfate <=> Adenylyl sulfate. 3'-Phosphoadenylyl sulfate + H2O <=> Adenylyl sulfate + Orthophosphate (R00508, EC 3.1.3.7). Catalysed by 3'(2'), 5'-bisphosphate nucleotidase: 103839775, 103844892, 103851965; 3'(2'), 5'-bisphosphate nucleotidase / inositol polyphosphate 1-phosphatase: LOC103837510, LOC103855221, LOC103873815, LOC103873817, LOC103873819.
  alpha-D-Galactose 1-phosphate <=> UDP-alpha-D-galactose. UTP + alpha-D-Galactose 1-phosphate <=> Diphosphate + UDP-alpha-D-galactose (R00502, EC 2.7.7.64). Catalysed by UDP-sugar pyrophosphorylase: 103842186.
  UDP-L-arabinose <=> UDP-L-arabinofuranose (R09009, EC 5.4.99.30). Catalysed by reversibly glycosylated polypeptide / UDP-arabinopyranose mutase: 103842932, 103846324, 103846395, 103850998, 103856155, 103858454, 103858948, 103859324, 103870583, 103870925.
  Arabinan <=> L-Arabinose. Arabinan + H2O <=> Arabinan + L-Arabinose (R01762, EC 3.2.1.55). Catalysed by alpha-L-arabinofuranosidase: 103846009, 103846862, 103847339, 103847584, 103859361, 117125733.
  UDP-D-galacturonate <=> Pectin. n UDP-D-galacturonate <=> n UDP + Pectin (R05191, EC 2.4.1.43). Catalysed by alpha-1,4-galacturonosyltransferase: 103827612, 103828105, 103828576, 103832767, 103835897, 103841935, 103843002, 103843495, 103844008, 103844345, 103857802, 103858952, 103858953, 103860270, 103862842, 103865054, 103865678, 103866466, 103867087, 103872654.
  Lactose <=> alpha-D-Glucose + D-Galactose. Lactose + H2O <=> alpha-D-Glucose + D-Galactose (R01678, EC 3.2.1.23). Catalysed by beta-galactosidase: 103863233; beta-galactosidase: 103830770, 103872148.
  UDP-alpha-D-galactose <=> alpha-D-Galactosyl-(1->3)-1D-myo-inositol. UDP-alpha-D-galactose + myo-Inositol <=> UDP + alpha-D-Galactosyl-(1->3)-1D-myo-inositol (R01192, EC 2.4.1.123). Catalysed by inositol 3-alpha-galactosyltransferase: 103834845, 103838508, 103838509, 103838671, 103842246, 103843355, 103843646, 103843850, 103866399.
  alpha-D-Galactosyl-(1->3)-1D-myo-inositol <=> Raffinose. alpha-D-Galactosyl-(1->3)-1D-myo-inositol + Sucrose <=> myo-Inositol + Raffinose (R02411, EC 2.4.1.82). Catalysed by raffinose synthase: 103832560, 103841656, 103845694, 103851337, 103863987.
  Raffinose <=> Sucrose. Raffinose + H2O <=> D-Galactose + Sucrose (R01103, EC 3.2.1.22). Catalysed by alpha-galactosidase: LOC103841539 (103841539), LOC103850693 (103850693), LOC103850695 (103850695), LOC103855779 (103855779), LOC103855780 (103855780).
  Raffinose <=> Melibiose. Raffinose + H2O <=> Melibiose + D-Fructose (R02410, EC 3.2.1.26). Catalysed by beta-fructofuranosidase: 103838037, 103838379, 103842569, 103843145, 103846681, 103855945, 103857608, 103863452, 103865521, 103870093, 103870095, 103871058, 103872021, 117125650; beta-fructofuranosidase: LOC103831714, LOC103833584, LOC103833964, LOC103834387, LOC103840840, LOC103845536, LOC103849456, LOC103850012, LOC103858523, LOC103868818, LOC103870742.
  Melibiose <=> D-Glucose. Melibiose + H2O <=> D-Galactose + D-Glucose (R01101, EC 3.2.1.22). Catalysed by alpha-galactosidase: LOC103841539, LOC103850693, LOC103850695, LOC103855779, LOC103855780.
  Raffinose <=> Stachyose. alpha-D-Galactosyl-(1->3)-1D-myo-inositol + Raffinose <=> myo-Inositol + Stachyose (R03418, EC 2.4.1.67). Catalysed by stachyose synthetase: 103836787.
  Stachyose <=> D-Gal alpha 1->6D-Gal alpha 1->6D-Glucose. Stachyose + H2O <=> D-Gal alpha 1->6D-Gal alpha 1->6D-Glucose + D-Fructose (R03635, EC 3.2.1.26). Catalysed by beta-fructofuranosidase: 103838037, 103838379, 103842569, 103843145, 103846681, 103855945, 103857608, 103863452, 103865521, 103870093, 103870095, 103871058, 103872021, 117125650; beta-fructofuranosidase: LOC103831714, LOC103833584, LOC103833964, LOC103834387, LOC103840840, LOC103845536, LOC103849456, LOC103850012, LOC103858523, LOC103868818, LOC103870742.
  D-Gal alpha 1->6D-Gal alpha 1->6D-Glucose <=> D-Galactose. D-Gal alpha 1->6D-Gal alpha 1->6D-Glucose + H2O <=> D-Galactose + Melibiose (R05549, EC 3.2.1.22). Catalysed by alpha-galactosidase: LOC103841539, LOC103850693, LOC103850695, LOC103855779, LOC103855780.
  Raffinose <=> Stachyose. Stachyose + H2O <=> Raffinose + D-Galactose (R03634, EC 3.2.1.22). Catalysed by alpha-galactosidase: LOC103841539, LOC103850693, LOC103850695, LOC103855779, LOC103855780.
  1-Alkyl-2-acylglycerol <=> 1-Alkyl-2-acylglycerophosphoethanolamine. CDP-ethanolamine + 1-Alkyl-2-acylglycerol <=> CMP + 1-Alkyl-2-acylglycerophosphoethanolamine (R06364, EC 2.7.8.1). Catalysed by ethanolaminephosphotransferase: AAPT3, 103854087, AAPT1, 103875369.
  sn-Glycerol 3-phosphate <=> Glycerol. sn-Glycerol 3-phosphate + H2O <=> Glycerol + Orthophosphate (R00841, EC 3.1.3.21). Catalysed by (DL)-glycerol-3-phosphatase: 103845181, 103861593.
  sn-Glycerol 3-phosphate <=> Glycerone phosphate. sn-Glycerol 3-phosphate + NAD+ <=> Glycerone phosphate + NADH + H+ (R00842, EC 1.1.1.8). Catalysed by glycerol-3-phosphate dehydrogenase (NAD+): 103850186, 103857987, 103864010, 103865827, 103866569, 103870644.
  sn-Glycerol 3-phosphate <=> Glycerol. ATP + Glycerol <=> ADP + sn-Glycerol 3-phosphate (R00847, EC 2.7.1.30). Catalysed by glycerol kinase: 103830437, 103832485, 103853254.
  sn-Glycerol 3-phosphate <=> Glycerone phosphate. sn-Glycerol 3-phosphate + FAD <=> Glycerone phosphate + FADH2 (R00848, EC 1.1.5.3). Catalysed by glycerol-3-phosphate dehydrogenase: 103832484, 103847604, 103870473.
  2-Acetyl-1-alkyl-sn-glycero-3-phosphocholine <=> 1-Organyl-2-lyso-sn-glycero-3-phosphocholine. Acetyl-CoA + 1-Organyl-2-lyso-sn-glycero-3-phosphocholine <=> CoA + 2-Acetyl-1-alkyl-sn-glycero-3-phosphocholine (R03437, EC 2.3.1.67). Catalysed by lysophosphatidylcholine acyltransferase / lyso-PAF acetyltransferase: 103830467, 103832443, 103858180, 103866226; lysophospholipid acyltransferase: 103838345, 103871988.
  1-Organyl-2-lyso-sn-glycero-3-phosphocholine <=> 1-Radyl-2-acyl-sn-glycero-3-phosphocholine. Acyl-CoA + 1-Organyl-2-lyso-sn-glycero-3-phosphocholine <=> CoA + 1-Radyl-2-acyl-sn-glycero-3-phosphocholine (R03438, EC 2.3.1.23). Catalysed by lysophosphatidylcholine acyltransferase / lyso-PAF acetyltransferase: 103830467, 103832443, 103858180, 103866226.
  1-Organyl-2-lyso-sn-glycero-3-phosphocholine <=> 1-Radyl-2-acyl-sn-glycero-3-phosphocholine. 1-Radyl-2-acyl-sn-glycero-3-phosphocholine + H2O <=> 1-Organyl-2-lyso-sn-glycero-3-phosphocholine + Carboxylate (R07387, EC 3.1.1.4). Catalysed by secretory phospholipase A2: LOC103868431; TAG lipase / steryl ester hydrolase / phospholipase A2 / LPA acyltransferase: 103830087, 103847336, 103850528, 103855549.
  1,2-Diacyl-sn-glycerol <=> Phosphatidate. ATP + 1,2-Diacyl-sn-glycerol <=> ADP + Phosphatidate (R02240, EC 2.7.1.107). Catalysed by diacylglycerol kinase (ATP): 103828372, 103837919, 103838018, 103842575, 103850671, 103852752, 103855751, 103856737, 103861810, 103873784.
  1,2-Diacyl-3-beta-D-galactosyl-sn-glycerol <=> 1,2-Diacyl-sn-glycerol. UDP-alpha-D-galactose + 1,2-Diacyl-sn-glycerol <=> UDP + 1,2-Diacyl-3-beta-D-galactosyl-sn-glycerol (R02691, EC 2.4.1.46). Catalysed by 1,2-diacylglycerol 3-beta-galactosyltransferase: 103837651, 103851349, 103851545, 103862083.
  1,2-Diacyl-sn-glycerol <=> Triacylglycerol. Phospholipid + 1,2-Diacyl-sn-glycerol <=> Lysophospholipid + Triacylglycerol (R05333, EC 2.3.1.158). Catalysed by phospholipid:diacylglycerol acyltransferase: LOC103846553 (103846553), LOC103850885 (103850885).
  1,2-Diacyl-3-beta-D-galactosyl-sn-glycerol <=> Digalactosyl-diacylglycerol. 1,2-Diacyl-3-beta-D-galactosyl-sn-glycerol + UDP-alpha-D-galactose <=> Digalactosyl-diacylglycerol + UDP (R04469, EC 2.4.1.241). Catalysed by digalactosyldiacylglycerol synthase: 103836912, 103870321.
  1,2-Diacyl-3-beta-D-galactosyl-sn-glycerol <=> 1,2-Diacyl-3-O-[beta-D-galactosyl-(1->6)-beta-D-galactosyl]-sn-glycerol. 2 1,2-Diacyl-3-beta-D-galactosyl-sn-glycerol <=> 1,2-Diacyl-3-O-[beta-D-galactosyl-(1->6)-beta-D-galactosyl]-sn-glycerol + 1,2-Diacyl-sn-glycerol (R04472, EC 2.4.1.184). Catalysed by galactolipid galactosyltransferase: 103849855, 103870741.
  Geranyl diphosphate <=> (-)-alpha-Terpineol. Geranyl diphosphate + H2O <=> (-)-alpha-Terpineol + Diphosphate (R06421, EC 4.2.3.108). Catalysed by 1,8-cineole synthase: 103875347, 103875348.
  delta-Carotene <=> epsilon-Carotene (R07840, EC 5.5.1.18). Catalysed by lycopene epsilon-cyclase: 103845139, 103856778.
  3-(Methylthio)propanoate <=> 1,2-Dihydroxy-5-(methylthio)pent-1-en-3-one. 1,2-Dihydroxy-5-(methylthio)pent-1-en-3-one + Oxygen <=> 3-(Methylthio)propanoate + Formate + CO (R07363, EC 1.13.11.53). Catalysed by 1,2-dihydroxy-3-keto-5-methylthiopentene dioxygenase: 103839226, 103848836, 103871834.
  Phytic acid <=> 1-Diphosinositol pentakisphosphate. ATP + Phytic acid <=> ADP + 1-Diphosinositol pentakisphosphate (R05799, EC 2.7.4.24). Catalysed by inositol-hexakisphosphate/diphosphoinositol-pentakisphosphate 1-kinase: 103846446, 103850078, 103856107, 103858920.
  5-PP-InsP5 <=> 1D-myo-Inositol 1,5-bis(diphosphate) 2,3,4,6-tetrakisphosphate. ATP + 5-PP-InsP5 <=> ADP + 1D-myo-Inositol 1,5-bis(diphosphate) 2,3,4,6-tetrakisphosphate (R08964, EC 2.7.4.24). Catalysed by inositol-hexakisphosphate/diphosphoinositol-pentakisphosphate 1-kinase: 103846446, 103850078, 103856107, 103858920.
  1-Acylglycerol <=> 1-Acyl-sn-glycerol 3-phosphate. 1-Acyl-sn-glycerol 3-phosphate + H2O <=> 1-Acylglycerol + Orthophosphate (R11527, EC 3.1.3.106). Catalysed by 2-lysophosphatidate phosphatase: 103855165.
  Lactosylceramide <=> Globotriaosylceramide. H2O + Globotriaosylceramide <=> D-Galactose + Lactosylceramide (R05961, EC 3.2.1.22). Catalysed by alpha-galactosidase: LOC103841539, LOC103850693, LOC103850695, LOC103855779, LOC103855780.
  Globotriaosylceramide <=> Globoside. H2O + Globoside <=> N-Acetyl-D-galactosamine + Globotriaosylceramide (R05963, EC 3.2.1.52). Catalysed by hexosaminidase: 103831061, 103843598, 103863181.
  Globoside <=> IV4-alpha-Gal-Gb4Cer. UDP-D-galactose + Globoside <=> UDP + IV4-alpha-Gal-Gb4Cer (R11376, EC 2.4.1.228). Catalysed by lactosylceramide 4-alpha-galactosyltransferase: 103838463, 103847504, 103848331, 103867132, 103867134, 103870568.
  NORint <=> NOR2 antigen. UDP-D-galactose + NORint <=> UDP + NOR2 antigen (R11377, EC 2.4.1.228). Catalysed by lactosylceramide 4-alpha-galactosyltransferase: 103838463, 103847504, 103848331, 103867132, 103867134, 103870568.
  GM2 <=> GM1. GM1 + H2O <=> GM2 + D-Galactose (R06010, EC 3.2.1.23). Catalysed by beta-galactosidase: 103830770, 103872148.
  GM3 <=> GM2. GM2 + H2O <=> GM3 + N-Acetyl-D-galactosamine (R06004, EC 3.2.1.52). Catalysed by hexosaminidase: 103831061, 103843598, 103863181.
  Pectate <=> D-Galacturonate. Pectate + H2O <=> D-Galacturonate + Pectate (R01982, EC 3.2.1.15, 3.2.1.67). Catalysed by polygalacturonase: 103827823, 103827827, 103830105, 103831059, 103834560, 103834581, 103836520, 103841655, 103841831, 103844104, 103846266, 103846471, 103849973, 103851024, 103851087, 103858104, 103858105, 103859255, 103859637, 103862427, 103863930, 103865908, 103866107, 103866108, 103866111, 103866112, 103866113, 103866173, 103866594, 103866751, 103866752, 103866753, 103869879, 103869880, 103870621; galacturan 1,4-alpha-galacturonidase: 103828990, 103831485, 103835322, 103835323, 103836643, 103843737, 103844563, 103849010, 103849020, 103849039, 103857474, 103858475, 103859243, 103859245, 103860974, 103865247, 103865787, MF16, 103870630, 103872502, 103874929, 103875023, 103875286, 117132119, 117132121, 117132135.
  Pectate <=> 4-(4-Deoxy-alpha-D-gluc-4-enuronosyl)-D-galacturonate. Pectate <=> 4-(4-Deoxy-alpha-D-gluc-4-enuronosyl)-D-galacturonate + Pectate (R02361, EC 4.2.2.2). Catalysed by pectate lyase: LOC103827511 (103827511), LOC103828610 (103828610), LOC103828688 (103828688), LOC103829999 (103829999), LOC103831011 (103831011), LOC103831201 (103831201), LOC103833411 (103833411), LOC103834235 (103834235), LOC103834896 (103834896), LOC103836073 (103836073), LOC103836561 (103836561), LOC103836991 (103836991), LOC103837270 (103837270), LOC103837461 (103837461), LOC103839439 (103839439), LOC103841243 (103841243), LOC103841403 (103841403), LOC103842969 (103842969), LOC103843635 (103843635), LOC103844229 (103844229), LOC103846441 (103846441), LOC103847197 (103847197), LOC103847312 (103847312), LOC103850082 (103850082), LOC103850282 (103850282), LOC103850968 (103850968), LOC103851864 (103851864), LOC103852424 (103852424), LOC103853982 (103853982), LOC103854237 (103854237), LOC103854567 (103854567), LOC103855563 (103855563), LOC103856110 (103856110), LOC103858923 (103858923), LOC103859732 (103859732), LOC103860809 (103860809), LOC103861505 (103861505), LOC103862557 (103862557), LOC103863187 (103863187), LOC103863605 (103863605), LOC103863641 (103863641), LOC103870538 (103870538), LOC103870710 (103870710), LOC103872042 (103872042), LOC103872043 (103872043), LOC103872235 (103872235), LOC103873738 (103873738), LOC103875221 (103875221).
  Phosphatidylethanolamine <=> Phosphatidate. Phosphatidylethanolamine + H2O <=> Ethanolamine + Phosphatidate (R02051, EC 3.1.4.4). Catalysed by phospholipase D1/2: 103828818, 103833297, 103834928, 103840526, 103844688, 103848739, 103849909, 103853306, 103854757, 103858610, 103859939, 103860094, 103862436, 103868492, 103869734, 103869877, 103871055, 103873479, 103874399; phospholipase D3/4: LOC103874376.
  Phosphatidylethanolamine <=> Phosphatidylserine. Phosphatidylethanolamine + L-Serine <=> Phosphatidylserine + Ethanolamine (R07376, EC 2.7.8.29). Catalysed by phosphatidylserine synthase 2: 103842918, 103872302.
  CDP-diacylglycerol <=> Phosphatidylglycerophosphate. CDP-diacylglycerol + sn-Glycerol 3-phosphate <=> CMP + Phosphatidylglycerophosphate (R01801, EC 2.7.8.5). Catalysed by CDP-diacylglycerol---glycerol-3-phosphate 3-phosphatidyltransferase: 103830006, 103841418, 103857858, 103863195, 103866019, 103868432.
  Phosphatidylglycerophosphate <=> Phosphatidylglycerol. Phosphatidylglycerophosphate + H2O <=> Phosphatidylglycerol + Orthophosphate (R02029, EC 3.1.3.27). Catalysed by phosphatidylglycerophosphatase: 103830186.
  CDP-diacylglycerol + Phosphatidylglycerol <=> Cardiolipin. Phosphatidylglycerol + CDP-diacylglycerol <=> Cardiolipin + CMP (R02030, EC 2.7.8.41). Catalysed by cardiolipin synthase (CMP-forming): 103839811.
  D-Glucose 6-phosphate <=> D-Glucose. ATP + D-Glucose <=> ADP + D-Glucose 6-phosphate (R00299, EC 2.7.1.1). Catalysed by hexokinase: 103828273, 103832872, 103835052, 103837987, 103843922, 103857280, 103868622, 103869365, 103871346.
  D-Glucose 6-phosphate <=> D-Fructose 6-phosphate (R00771, EC 5.3.1.9). Catalysed by glucose-6-phosphate isomerase: 103839286, 103861499, 103862344.
  D-Glucose 6-phosphate <=> 1D-myo-Inositol 3-phosphate (R07324, EC 5.5.1.4). Catalysed by myo-inositol-1-phosphate synthase: LOC103837906 (103837906), LOC103850336 (103850336), LOC103852564 (103852564), LOC103864334 (103864334).
  Lactosylceramide <=> Glucosylceramide. Lactosylceramide + H2O <=> Glucosylceramide + D-Galactose (R03355, EC 3.2.1.23). Catalysed by beta-galactosidase: 103863233; beta-galactosidase: 103830770, 103872148.
  Lactosylceramide sulfate <=> Gangliotriaosylceramide-II3 sulfate. Gangliotriaosylceramide-II3 sulfate + H2O <=> Lactosylceramide sulfate + N-Acetyl-D-galactosamine (R12963, EC 3.2.1.52). Catalysed by hexosaminidase: 103831061, 103843598, 103863181.
  Glutathione <=> Cys-Gly. Glutathione + H2O <=> Cys-Gly + L-Glutamate (R00494, EC 3.4.19.13). Catalysed by gamma-glutamyltranspeptidase / glutathione hydrolase / leukotriene-C4 hydrolase: 103828027, 103828028, 103835109, 103850940, 103851034, 103853781, 103861882, 103862145.
  Cys-Gly <=> Glycine + L-Cysteine. Cys-Gly + H2O <=> L-Cysteine + Glycine (R00899, EC 3.4.11.1, 3.4.11.2). Catalysed by leucyl aminopeptidase: LOC103842373 (103842373), LOC103852260 (103852260), LOC103864523 (103864523); aminopeptidase N: 103871487, 103873652.
  Glutathione <=> (5-L-Glutamyl)-L-amino acid. Glutathione + L-Amino acid <=> Cys-Gly + (5-L-Glutamyl)-L-amino acid (R01262, EC 2.3.2.2). Catalysed by gamma-glutamyltranspeptidase / glutathione hydrolase / leukotriene-C4 hydrolase: 103828027, 103828028, 103835109, 103850940, 103851034, 103853781, 103861882, 103862145.
  (5-L-Glutamyl)-L-amino acid <=> 5-Oxoproline. (5-L-Glutamyl)-L-amino acid <=> 5-Oxoproline + L-Amino acid (R03749, EC 4.3.2.9). Catalysed by gamma-glutamylcyclotransferase, plant: 103834622, 103837115, 103847733, 103851987.
  Glutathione <=> R-S-Glutathione. RX + Glutathione <=> Halide + R-S-Glutathione (R03522, EC 2.5.1.18). Catalysed by glutathione S-transferase: 103829224, 103829825, 103830523, 103830524, 103830525, 103830526, 103830902, 103831537, 103831538, 103831540, 103831930, 103832315, 103832317, 103835969, 103836637, 103836736, GST1 (103836737), 103837644, 103838587, 103838590, 103840683, 103841419, 103842803, 103842804, 103842805, 103842808, 103843304, 103843727, 103844545, 103844547, 103844548, 103844549, 103846264, 103848038, 103848203, 103849094, 103850213, 103850458, 103850459, 103851089, 103852296, 103852619, 103852621, 103852912, 103853124, 103855138, 103857341, 103857342, 103858256, 103858271, 103858758, 103858759, 103862778, 103863708, 103864045, 103864066, 103864966, 103864970, 103864971, 103864972, 103865082, 103866350, 103868034, 103868035, 103868203, 103868413, 103871807, 103872504, 103872505, 103872506, 103874175, 103874685; glutathione dehydrogenase/transferase: 103835841, 103846305, 103851061, 103852942, 103872760.
  R-S-Glutathione <=> R-S-Cysteinylglycine. R-S-Glutathione + H2O <=> R-S-Cysteinylglycine + L-Glutamate (R03916, EC 2.3.2.2). Catalysed by gamma-glutamyltranspeptidase / glutathione hydrolase / leukotriene-C4 hydrolase: 103828027, 103828028, 103835109, 103850940, 103851034, 103853781, 103861882, 103862145.
  R-S-Cysteinylglycine <=> S-Substituted L-cysteine. R-S-Cysteinylglycine + H2O <=> S-Substituted L-cysteine + Glycine (R04951, EC 3.4.11.1, 3.4.11.2). Catalysed by leucyl aminopeptidase: LOC103842373, LOC103852260, LOC103864523; aminopeptidase N: 103871487, 103873652.
  Glutathione disulfide <=> Glutathione. 2 Glutathione + NADP+ <=> Glutathione disulfide + NADPH + H+ (R00115, EC 1.8.1.7). Catalysed by glutathione reductase (NADPH): 103828679, 103841369, GR1 (103860019), 103863219.
  Glutathione disulfide <=> Glutathione. Hydrogen peroxide + 2 Glutathione <=> Glutathione disulfide + 2 H2O (R00274, EC 1.11.1.9). Catalysed by glutathione peroxidase: 103830386, 103833854, 103838277, 103842214, 103843130, 103853516, 103857388, 103858064, 103862090, 103866325, 103867865.
  Glutathione disulfide <=> Glutathione. 2 Glutathione + ROOH <=> Glutathione disulfide + H2O + ROH (R12578, EC 1.11.1.27). Catalysed by peroxiredoxin 6: 103868452, 103868693.
  Paragloboside <=> IV4Gala-nLc4-Cer. UDP-D-galactose + Paragloboside <=> UDP + IV4Gala-nLc4-Cer (R11375, EC 2.4.1.228). Catalysed by lactosylceramide 4-alpha-galactosyltransferase: 103838463, 103847504, 103848331, 103867132, 103867134, 103870568.
  Dolichyl diphosphate <=> Dolichyl phosphate. Dolichyl diphosphate + H2O <=> Dolichyl phosphate + Orthophosphate (R01004, EC 3.6.1.43). Catalysed by dolichyldiphosphatase: LOC103847407 (103847407), LOC103850472 (103850472).
  Peptide <=> L-Proline. Peptide + H2O <=> L-Proline + Peptide (R00135, EC 3.4.11.5). Catalysed by proline iminopeptidase: 103860397.
  Pyridoxal <=> Pyridoxal phosphate. Pyridoxal phosphate + H2O <=> Pyridoxal + Orthophosphate (R00173, EC 3.1.3.74). Catalysed by pyridoxal phosphate phosphatase PHOSPHO2: 103831791, 103835945, 103842736, 103852818, 103853458, 103872553.
  P1,P3-Bis(5'-adenosyl) triphosphate <=> ADP. P1,P3-Bis(5'-adenosyl) triphosphate + H2O <=> ADP + AMP (R00187, EC 3.6.1.29). Catalysed by bis(5'-adenosyl)-triphosphatase: 103845250.
  L-Asparagine <=> L-Aspartate. L-Asparagine + H2O <=> L-Aspartate + Ammonia (R00485, EC 3.5.1.1). Catalysed by L-asparaginase / beta-aspartyl-peptidase: 103840193, 103847126, 103847127, 103869850.
  Formamide <=> Ammonia. Formamide + H2O <=> Formate + Ammonia (R00524, EC 3.5.1.49). Catalysed by formamidase: 103858845, 103858933.
  Nitrile <=> Ammonia. Nitrile + 2 H2O <=> Carboxylate + Ammonia (R00540, EC 3.5.5.1). Catalysed by nitrilase: 103848073, NIT-T1, 103856931, 103865089.
  L-Asparagine <=> L-Aspartate. ATP + L-Aspartate + L-Glutamine + H2O <=> AMP + Diphosphate + L-Asparagine + L-Glutamate (R00578, EC 6.3.5.4). Catalysed by asparagine synthase (glutamine-hydrolysing): 103855856, 103873256, 103873584, 103873925.
  ITP <=> IDP. ITP + H2O <=> IDP + Orthophosphate (R00719, EC 3.6.1.5). Catalysed by apyrase: 103872117, 103872118, 103875454; apyrase: 103845846, 103850057, 103855214, 103856882.
  IDP <=> IMP. IDP + H2O <=> IMP + Orthophosphate (R00961, EC 3.6.1.5). Catalysed by apyrase: 103872117, 103872118, 103875454; apyrase: 103845846, 103850057, 103855214, 103856882.
  ITP <=> IMP. ITP + H2O <=> IMP + Diphosphate (R00720, EC 3.6.1.66). Catalysed by XTP/dITP diphosphohydrolase: 103863604.
  ITP <=> IDP. ATP + IDP <=> ADP + ITP (R00722, EC 2.7.4.6). Catalysed by nucleoside-diphosphate kinase: 103832567, 103833912, 103837465, 103839150, 103853542, 103861529, 103873747.
  Ethanol <=> Acetaldehyde. Ethanol + NADP+ <=> Acetaldehyde + NADPH + H+ (R00746, EC 1.1.1.2). Catalysed by alcohol dehydrogenase (NADP+): 103855408, 103857735, 103867160, 103867161.
  Ethanol <=> Acetaldehyde. Ethanol + NAD+ <=> Acetaldehyde + NADH + H+ (R00754, EC 1.1.1.1). Catalysed by alcohol dehydrogenase: 103840137, 103842505, 103854788, 103874765; S-(hydroxymethyl)glutathione dehydrogenase / alcohol dehydrogenase: 103827804, 103827942, 103829330, 103835700, 103839215, 103859746, 103869051; alcohol dehydrogenase class-P: 103840137, 103842505, 103854788, 103874765, 103830574, 103832166.
  2-(alpha-Hydroxyethyl)thiamine diphosphate <=> Acetaldehyde. Acetaldehyde + Thiamin diphosphate <=> 2-(alpha-Hydroxyethyl)thiamine diphosphate (R00755, EC 4.1.1.1). Catalysed by pyruvate decarboxylase: 103844946, 103848377, 103850424.
  Sucrose 6'-phosphate <=> UDP-glucose. UDP-glucose + D-Fructose 6-phosphate <=> UDP + Sucrose 6'-phosphate (R00766, EC 2.4.1.14). Catalysed by sucrose-phosphate synthase: LOC103844199 (103844199), LOC103845691 (103845691), LOC103851339 (103851339), LOC103853568 (103853568), LOC103855902 (103855902), LOC103874391 (103874391).
  D-Sorbitol <=> D-Fructose. D-Sorbitol + NAD+ <=> D-Fructose + NADH + H+ (R00875, EC 1.1.1.14). Catalysed by L-iditol 2-dehydrogenase: 103832662.
  Dolichyl phosphate D-mannose <=> GDP-mannose + Dolichyl phosphate. GDP-mannose + Dolichyl phosphate <=> GDP + Dolichyl phosphate D-mannose (R01009, EC 2.4.1.83). Catalysed by dolichol-phosphate mannosyltransferase: 103829424; dolichol phosphate-mannose biosynthesis regulatory protein: 103852899, 117125614; dolichol-phosphate mannosyltransferase subunit 3: 103833045, 103849446.
  D-Ribose <=> D-Ribose 5-phosphate. ATP + D-Ribose <=> ADP + D-Ribose 5-phosphate (R01051, EC 2.7.1.15). Catalysed by ribokinase: 103872503.
  ADP-ribose <=> D-Ribose 5-phosphate. ADP-ribose + H2O <=> AMP + D-Ribose 5-phosphate (R01054, EC 3.6.1.13, 3.6.1.53). Catalysed by manganese-dependent ADP-ribose/CDP-alcohol diphosphatase: 108868780; ADP-ribose/FAD diphosphatase: 103858010, 103866609.
  L-Asparagine <=> 3-Cyano-L-alanine. L-Asparagine <=> 3-Cyano-L-alanine + H2O (R01267, EC 3.5.5.4, 4.2.1.65). Catalysed by beta-cyano-L-alanine hydratase/nitrilase: NIT-T4.
  Nicotinamide-beta-riboside <=> Nicotinamide. Nicotinamide-beta-riboside + H2O <=> Nicotinamide + D-Ribose (R01273, EC 3.2.2.3). Catalysed by uridine nucleosidase: 103836523, 103843596, 103857616, 103867296.
  2-Oxosuccinamate <=> Oxaloacetate. 2-Oxosuccinamate + H2O <=> Oxaloacetate + Ammonia (R00348, EC 3.5.1.3). Catalysed by omega-amidase: 103846671, 103855952.
  Acyl-[acyl-carrier protein] <=> trans-2,3-Dehydroacyl-[acyl-carrier protein]. Acyl-[acyl-carrier protein] + NADP+ <=> trans-2,3-Dehydroacyl-[acyl-carrier protein] + NADPH + H+ (R01404, EC 1.3.1.10, 1.3.1.-). Catalysed by enoyl-[acyl-carrier protein] reductase I: 103860354, 103860355; mitochondrial enoyl-[acyl-carrier protein] reductase / trans-2-enoyl-CoA reductase: 103873568.
  1,4-beta-D-Xylan <=> D-Xylose. D-Xylose + 1,4-beta-D-Xylan <=> 1,4-beta-D-Xylan + H2O (R01433, EC 3.2.1.37). Catalysed by xylan 1,4-beta-xylosidase: 103831146, 103837535, 103844782, 103847226, 103855248, 103869436.
  D-Xylose <=> D-Xylulose (R01432, EC 5.3.1.5). Catalysed by xylose isomerase: 103845199.
  alpha-D-Xylose 1-phosphate <=> UDP-D-xylose. UTP + alpha-D-Xylose 1-phosphate <=> Diphosphate + UDP-D-xylose (R01471, EC 2.7.7.64). Catalysed by UDP-sugar pyrophosphorylase: 103842186.
  Deoxycytidine <=> dCMP. dCMP + H2O <=> Deoxycytidine + Orthophosphate (R01664, EC 3.1.3.5, 3.1.3.89). Catalysed by 5'/3'-nucleotidase: 103830776, 103831786, 103833477, 103852812, 103871492; 5'-deoxynucleotidase: 103835474, 103842395, 103864500.
  Butanoic acid <=> Butanoyl-CoA. ATP + Butanoic acid + CoA <=> AMP + Diphosphate + Butanoyl-CoA (R01176, EC 6.2.1.2). Catalysed by acetate/butyrate---CoA ligase: LOC103869727.
  Pyridoxal <=> Pyridoxine. Pyridoxine + NADP+ <=> Pyridoxal + NADPH + H+ (R01708, EC 1.1.1.65). Catalysed by pyridoxine 4-dehydrogenase: 103844833.
  Pyridoxal <=> Pyridoxamine. Pyridoxamine + H2O + Oxygen <=> Pyridoxal + Ammonia + Hydrogen peroxide (R01710, EC 1.4.3.5). Catalysed by pyridoxamine 5'-phosphate oxidase: 103866285.
  Pyridoxal <=> Pyridoxine. Pyridoxine + Oxygen <=> Pyridoxal + Hydrogen peroxide (R01711, EC 1.4.3.5). Catalysed by pyridoxamine 5'-phosphate oxidase: 103866285.
  (R)-S-Lactoylglutathione <=> (R)-Lactate. (R)-S-Lactoylglutathione + H2O <=> Glutathione + (R)-Lactate (R01736, EC 3.1.2.6). Catalysed by hydroxyacylglutathione hydrolase: 103843568, 103857367, 103858069, 103866071, 103866716, 103867884, 103870427.
  ADP-ribose <=> alpha-D-Ribose 1-phosphate. ADP-ribose + H2O <=> alpha-D-Ribose 1-phosphate + AMP (R01885, EC 3.6.1.21). Catalysed by ADP-sugar diphosphatase: 103839915.
  D-Glucosamine <=> D-Glucosamine 6-phosphate. ATP + D-Glucosamine <=> ADP + D-Glucosamine 6-phosphate (R01961, EC 2.7.1.1). Catalysed by hexokinase: 103828273, 103832872, 103835052, 103837987, 103843922, 103857280, 103868622, 103869365, 103871346.
  O-Acetyl-L-homoserine <=> L-Homocysteine. O-Acetyl-L-homoserine + Thiosulfate + Thioredoxin + H+ <=> L-Homocysteine + Sulfite + Thioredoxin disulfide + Acetate (R02026). Catalysed by cystathionine gamma-synthase: 103847532, 103858929, 103870949.
  Imidazole-4-acetaldehyde <=> Imidazole-4-acetate. Imidazole-4-acetaldehyde + NAD+ + H2O <=> Imidazole-4-acetate + NADH + H+ (R04065, EC 1.2.1.3). Catalysed by aldehyde dehydrogenase (NAD+): 103833133, 103834979, 103835648, 103840237, 103840735, 103862462, 103868729, 103869258, 103873180, 103873557; aldehyde dehydrogenase family 7 member A1: 103832634.
  5alpha-Pregnane-3,20-dione <=> Progesterone. 5alpha-Pregnane-3,20-dione + NADP+ <=> Progesterone + NADPH + H+ (R02208, EC 1.3.1.22). Catalysed by 3-oxo-5-alpha-steroid 4-dehydrogenase 3 / polyprenol reductase: 103837771, 103846037.
  Arachidonate <=> Phosphatidylcholine. Phosphatidylcholine + H2O <=> 1-Acyl-sn-glycero-3-phosphocholine + Arachidonate (R01317, EC 3.1.1.4). Catalysed by secretory phospholipase A2: LOC103868431; TAG lipase / steryl ester hydrolase / phospholipase A2 / LPA acyltransferase: 103830087, 103847336, 103850528, 103855549.
  Nicotinamide-beta-riboside <=> Nicotinamide D-ribonucleotide. Nicotinamide D-ribonucleotide + H2O <=> Nicotinamide-beta-riboside + Orthophosphate (R02323, EC 3.1.3.5, 3.1.3.-). Catalysed by 5'/3'-nucleotidase: 103830776, 103831786, 103833477, 103852812, 103871492; pyrimidine and pyridine-specific 5'-nucleotidase: 103842031.
  Nicotinamide D-ribonucleotide <=> NAD+. NAD+ + H2O <=> AMP + Nicotinamide D-ribonucleotide (R00103, EC 3.6.1.22, 3.6.1.9). Catalysed by ectonucleotide pyrophosphatase/phosphodiesterase family member 1/3: LOC103834709, LOC103853404, LOC103861898; NAD+ diphosphatase: 103851325, 103856418.
  Nicotinamide D-ribonucleotide <=> NAD+. ATP + Nicotinamide D-ribonucleotide <=> Diphosphate + NAD+ (R00137, EC 2.7.7.1, 2.7.7.18). Catalysed by nicotinamide mononucleotide adenylyltransferase: 103845023, 103856966.
  Deoxycytidine <=> Deoxyuridine. Deoxycytidine + H2O <=> Deoxyuridine + Ammonia (R02485, EC 3.5.4.5). Catalysed by cytidine deaminase: 103828293, 103861895, 103861896.
  Deoxyuridine <=> dUMP. ATP + Deoxyuridine <=> ADP + dUMP (R02099, EC 2.7.1.21). Catalysed by thymidine kinase: 103849069, 103859240, 103860530, 103870632.
  Deoxyuridine <=> dUMP. dUMP + H2O <=> Deoxyuridine + Orthophosphate (R02102, EC 3.1.3.5, 3.1.3.89). Catalysed by 5'/3'-nucleotidase: 103830776, 103831786, 103833477, 103852812, 103871492; 5'-deoxynucleotidase: 103835474, 103842395, 103864500.
  Cinnamaldehyde <=> Cinnamoyl-CoA. Cinnamaldehyde + CoA + NADP+ <=> Cinnamoyl-CoA + NADPH + H+ (R02506, EC 1.2.1.44). Catalysed by cinnamoyl-CoA reductase: 103832452, 103842872, 103853214, 103872395.
  Cinnamoyl-CoA <=> trans-Cinnamate. ATP + trans-Cinnamate + CoA <=> AMP + Diphosphate + Cinnamoyl-CoA (R02255, EC 6.2.1.12). Catalysed by 4-coumarate--CoA ligase: 103831048, 103838045, 103839764, 103839765, 103855040, 103857048, 103859897, 103859898, 103868556, 103869195, 103869196, 103869197.
  (R)-S-Lactoylglutathione <=> Methylglyoxal. (R)-S-Lactoylglutathione <=> Glutathione + Methylglyoxal (R02530, EC 4.4.1.5). Catalysed by lactoylglutathione lyase: 103831161, 103836206, 103871559, 103871929.
  Prostaglandin F2alpha <=> Prostaglandin E2. Prostaglandin F2alpha + NADP+ <=> Prostaglandin E2 + NADPH + H+ (R02581, EC 1.1.1.184, 1.1.1.189). Catalysed by carbonyl reductase 1: 103831402, 103841820, 103857252, 103873463.

Name of this pathway: Metabolic pathways - Brassica rapa (field mustard)
KEGG pathway brp01100
